One subsystem of Path2Models BMID000000142583, a genome-scale metabolic model of Ruminococcus sp. SR1/5: 16 reactions and 26 genes.
The model assigns no subsystems; reactions are grouped by the KEGG pathway of their KEGG reaction, so a group may be only a fragment of its pathway. Arrows are two-way because the pipeline did not curate directions.

1. D-fructose-1,6-bisphosphate D-glyceraldehyde-3-phosphate-lyase (glycerone-phosphate-forming), EC 4.1.2.13
   D-fructofuranose 1,6-bisphosphate(4-) <=> D-glyceraldehyde 3-phosphate + glycerone phosphate  (intracellular)
   Genes: CK1_01430 or CK1_35770
   KEGG R01068, R01070

2. ATP:D-fructose-6-phosphate 1-phosphotransferase, EC 2.7.1.11
   H(+) + D-fructofuranose 1,6-bisphosphate(4-) + ADP <=> ATP + beta-D-fructofuranose 6-phosphate(2-)  (intracellular)
   Genes: CK1_17200 or CK1_30390 or CK1_36540 or CK1_00530
   KEGG R00756, R04779

3. D-Fructose-1,6-bisphosphate 1-phosphohydrolase, EC 3.1.3.11
   H2O + D-fructofuranose 1,6-bisphosphate(4-) <=> beta-D-fructofuranose 6-phosphate(2-) + phosphate  (intracellular)
   Genes: CK1_00530 or CK1_17200 or CK1_30390 or CK1_36540
   KEGG R00762, R04780

4. 3-Phosphoserine:2-oxoglutarate aminotransferase, EC 2.6.1.52
   2-oxoglutarate + O-phospho-L-serine <=> 3-phospho-hydroxypyruvate + L-glutamate  (intracellular)
   Genes: CK1_35900
   KEGG R04173

5. 3-Phospho-D-glycerate:NAD+ 2-oxidoreductase, EC 1.1.1.95
   H(+) + NADH(2-) + 3-phospho-hydroxypyruvate <=> 3-phospho-D-glycerate + NAD(+)  (intracellular)
   Genes: CK1_35880
   KEGG R01513

6. 2-Phospho-D-glycerate 2,3-phosphomutase, EC 5.4.2.1, 5.4.2.4
   3-phospho-D-glycerate <=> 2-phospho-D-glycerate  (intracellular)
   Genes: CK1_30750 or CK1_34020 or CK1_40070
   KEGG R01518

7. 2-phospho-D-glycerate hydro-lyase (phosphoenolpyruvate-forming), EC 4.2.1.11
   H2O + phosphoenolpyruvate <=> 2-phospho-D-glycerate  (intracellular)
   Genes: CK1_01230 or CK1_31180
   KEGG R00658

8. O-phospho-L-serine phosphohydrolase, EC 3.1.3.2, 3.1.3.26, 3.1.3.3, 3.1.3.8
   H2O + O-phospho-L-serine <=> L-serine + phosphate  (intracellular)
   Genes: CK1_05320
   KEGG R00582

9. acetyl-CoA:phosphate acetyltransferase, EC 2.3.1.8
   CoA + acetyl phosphate(2-) <=> acetyl-CoA(4-) + phosphate  (intracellular)
   Genes: CK1_12040
   KEGG R00230

10. carbon monoxide dehydrogenase/acetyl-CoA synthase (CODH/ACS), EC 1.2.7.4, 1.2.99.2, 2.1.1.245, 2.3.1.-, 2.3.1.169
   H(+) + acetyl-CoA(4-) + 5,6,7,8-tetrahydromethanopterin(3-) <=> CoA + 5-methyl-5,6,7,8-tetrahydromethanopterin + carbon monoxide(1+)  (intracellular)
   Genes: CK1_12650 or CK1_12660 or CK1_05420 or CK1_12690
   KEGG R09096

11. carbon-monoxide,water:ferredoxin oxidoreductase, EC 1.2.7.4
   CO(2) + reduced ferredoxin <=> oxidized ferredoxin + H2O + carbon monoxide(1+)  (intracellular)
   Genes: CK1_05420 or CK1_12690
   KEGG R07157

12. pyruvate:ferredoxin 2-oxidoreductase (CoA-acetylating), EC 1.2.7.-, 1.2.7.1
   H(+) + CO(2) + reduced ferredoxin + acetyl-CoA(4-) <=> CoA + oxidized ferredoxin + pyruvate  (intracellular)
   Genes: CK1_20720 or CK1_05800
   KEGG R01196

13. ATP:pyruvate,water phosphotransferase, EC 2.7.9.2
   H2O + pyruvate + ATP <=> 2 H(+) + AMP + phosphoenolpyruvate + phosphate  (intracellular)
   Genes: CK1_12230
   KEGG R00199

14. phosphate:oxaloacetate carboxy-lyase (adding phosphate;phosphoenolpyruvate-forming), EC 4.1.1.31
   H(+) + oxaloacetate + phosphate <=> CO(2) + H2O + phosphoenolpyruvate  (intracellular)
   Genes: CK1_21490
   KEGG R00345

15. ATP:acetate phosphotransferase, EC 2.7.2.1, 2.7.2.15
   acetyl phosphate(2-) + ADP <=> acetate + ATP  (intracellular)
   Genes: CK1_12030
   KEGG R00315

16. Coenzyme B:coenzyme M:methanophenazine oxidoreductase, EC 1.8.98.1
   methanophenazine + coenzyme M + Coenzyme B <=> CoM-S-S-CoB(4-) + dihydromethanophenazine  (intracellular)
   Genes: CK1_05040 or CK1_05050
   KEGG R04540

Genes: CK1_01430, CK1_35770, CK1_01230, CK1_31180, CK1_30750, CK1_34020, CK1_40070, CK1_17200, CK1_30390, CK1_36540, CK1_00530, CK1_35880, CK1_35900, CK1_05320, CK1_12040, CK1_12030, CK1_05420, CK1_12690, CK1_12650, CK1_12660, CK1_05040, CK1_05050, CK1_20720, CK1_05800, CK1_21490, CK1_12230

Subsystem: Methane metabolism